# Phosphatidylcholine Biosynthesis PC(22:5(7Z,10Z,13Z,16Z,19Z)/18:3(6Z,9Z,12Z)) (SMP0014949, PW015820)

Organism: Homo sapiens
Category: Metabolite Pathway / Metabolic

## Description
Phosphatidylcholines (PC) are a class of phospholipids that incorporate a phosphocholine headgroup into a diacylglycerol backbone. They are the most abundant phospholipid in eukaryotic cell membranes and has both structural and signalling roles. In eukaryotes, there exist two phosphatidylcholine biosynthesis pathways: the Kennedy pathway and the methylation pathway. The Kennedy pathway begins with the direct phosphorylation of free choline into phosphocholine followed by conversion into CDP-choline and subsequently phosphatidylcholine. It is the major synthesis route in animals. The methylation pathway involves the 3 successive methylations of phosphatidylethanolamine to form phosphatidylcholine. The first reaction of the Kennedy pathway involves the cytosol-localized enzyme choline/ethanolamine kinase catalyzing the conversion of choline into phosphocholine. Second, choline-phosphate cytidylyltransferase, localized to the endoplasmic reticulum membrane, catalyzes the conversion of phosphocholine to CDP-choline. Last, choline/ethanolaminephosphotransferase catalyzes phosphatidylcholine biosynthesis from CDP-choline. It requires either magnesium or manganese ions as cofactors. A parallel Kennedy pathway forms phosphatidylethanolamine from ethanolamine - the only difference being a different enzyme, ethanolamine-phosphate cytidylyltransferase, catalyzing the second step. Phosphatidylethanolamine is also synthesized from phosphatidylserine in the mitochondrial membrane by phosphatidylserine decarboxylase. Phosphatidylethanolamine funnels into the methylation pathway in which phosphatidylethanolamine N-methyltransferase (PEMT) then catalyzes three sequential N-methylation steps to convert phosphatidylethanolamine to phosphatidylcholine. PEMT uses S-adenosyl-L-methionine as a methyl donor.

## Proteins
Phosphatidylethanolamine N-methyltransferase (PEMT, Q9UBM1); Phosphatidylserine decarboxylase proenzyme (PISD, Q9UG56); Ethanolamine-phosphate cytidylyltransferase (PCYT2, Q99447); Choline/ethanolaminephosphotransferase 1 (CEPT1, Q9Y6K0); Choline kinase alpha (CHKA, P35790); Choline-phosphate cytidylyltransferase A (PCYT1A, P49585)

## Metabolites
Adenosine diphosphate; Adenosine triphosphate; CDP-Choline; CDP-Ethanolamine; Carbon dioxide; Choline; Cytidine monophosphate; Cytidine triphosphate; DG(22:5(7Z,10Z,13Z,16Z,19Z)/18:3(6Z,9Z,12Z)/0:0); Ethanolamine; Hydrogen Ion; O-Phosphoethanolamine; PC(22:5(7Z,10Z,13Z,16Z,19Z)/18:3(6Z,9Z,12Z)); PE(22:5(7Z,10Z,13Z,16Z,19Z)/18:3(6Z,9Z,12Z)); PE-NMe(22:5(7Z,10Z,13Z,16Z,19Z)/18:3(6Z,9Z,12Z)); PE-NMe2(22:5(7Z,10Z,13Z,16Z,19Z)/18:3(6Z,9Z,12Z)); PS(22:5(7Z,10Z,13Z,16Z,19Z)/18:3(6Z,9Z,12Z)); Phosphorylcholine; Pyrophosphate; S-Adenosylhomocysteine; S-Adenosylmethionine

## Reactions and transport
1. PS(22:5(7Z,10Z,13Z,16Z,19Z)/18:3(6Z,9Z,12Z)) => Carbon dioxide + PE(22:5(7Z,10Z,13Z,16Z,19Z)/18:3(6Z,9Z,12Z)); catalyst: Phosphatidylserine decarboxylase proenzyme (PISD)
2. PE(22:5(7Z,10Z,13Z,16Z,19Z)/18:3(6Z,9Z,12Z)) + S-Adenosylmethionine => S-Adenosylhomocysteine + PE-NMe(22:5(7Z,10Z,13Z,16Z,19Z)/18:3(6Z,9Z,12Z)); catalyst: Phosphatidylethanolamine N-methyltransferase (PEMT)
3. PE-NMe(22:5(7Z,10Z,13Z,16Z,19Z)/18:3(6Z,9Z,12Z)) + S-Adenosylmethionine => S-Adenosylhomocysteine + PE-NMe2(22:5(7Z,10Z,13Z,16Z,19Z)/18:3(6Z,9Z,12Z)); catalyst: Phosphatidylethanolamine N-methyltransferase (PEMT); EC 2.1.1.71
4. PE-NMe2(22:5(7Z,10Z,13Z,16Z,19Z)/18:3(6Z,9Z,12Z)) + S-Adenosylmethionine => S-Adenosylhomocysteine + PC(22:5(7Z,10Z,13Z,16Z,19Z)/18:3(6Z,9Z,12Z)); catalyst: Phosphatidylethanolamine N-methyltransferase (PEMT); EC 2.1.1.71
5. Ethanolamine + Adenosine triphosphate => Adenosine diphosphate + Hydrogen Ion + O-Phosphoethanolamine; catalyst: Choline kinase alpha (CHKA); EC 2.7.1.82
6. Cytidine triphosphate + O-Phosphoethanolamine => CDP-Ethanolamine + Pyrophosphate; catalyst: Ethanolamine-phosphate cytidylyltransferase (PCYT2); EC 2.7.7.14
7. CDP-Ethanolamine + DG(22:5(7Z,10Z,13Z,16Z,19Z)/18:3(6Z,9Z,12Z)/0:0) => Cytidine monophosphate + PE(22:5(7Z,10Z,13Z,16Z,19Z)/18:3(6Z,9Z,12Z)); catalyst: Choline/ethanolaminephosphotransferase 1 (CEPT1)
8. Choline + Adenosine triphosphate => Adenosine diphosphate + Phosphorylcholine; catalyst: Choline kinase alpha (CHKA)
9. Cytidine triphosphate + Phosphorylcholine => CDP-Choline + Pyrophosphate; catalyst: Choline-phosphate cytidylyltransferase A (PCYT1A); EC 2.7.7.15
10. DG(22:5(7Z,10Z,13Z,16Z,19Z)/18:3(6Z,9Z,12Z)/0:0) + CDP-Choline => Cytidine monophosphate + Hydrogen Ion + PC(22:5(7Z,10Z,13Z,16Z,19Z)/18:3(6Z,9Z,12Z)); catalyst: Choline/ethanolaminephosphotransferase 1 (CEPT1)

## References
PMID 19915674, PMID 22791820, PMID 10893425, PMID 24387990, PMID 24387991, PMID 7918629, PMID 9083101, PMID 14702039